A KEGG organism pathway
Organism: Geodermatophilus obscurus (Prokaryotes > Bacteria > Actinomycetota > Geodermatophilus) (part 2 of 8)
Derived from the reference map by orthology, which does not show that the pathway is active here.

[Reaction sequence 12]
Step 7: Coproporphyrinogen III <=> Coproporphyrin III. Coproporphyrinogen III + 3 Oxygen <=> Coproporphyrin III + 3 Hydrogen peroxide (R04178, EC 1.3.3.15). Catalysed by protoporphyrinogen/coproporphyrinogen III oxidase: Gobs_1890.
Step 8: Coproporphyrin III <=> Fe-coproporphyrin III. Fe-coproporphyrin III + 2 H+ <=> Coproporphyrin III + Fe2+ (R11329, EC 4.99.1.9). Catalysed by protoporphyrin/coproporphyrin ferrochelatase: Gobs_2106.
Step 9: Fe-coproporphyrin III <=> Heme. Fe-coproporphyrin III + 2 Hydrogen peroxide <=> Heme + 2 CO2 + 4 H2O (R11522, EC 1.3.98.5). Catalysed by hydrogen peroxide-dependent heme synthase: Gobs_1891.

[Reaction sequence 13]
Step 1: L-Glutamyl-tRNA(Glu) <=> (S)-4-Amino-5-oxopentanoate. Reaction R04109 (Gobs_4580), as in step 1 of reaction sequence 12.
Step 2: (S)-4-Amino-5-oxopentanoate <=> 5-Aminolevulinate. Reaction R02272 (Gobs_4575), as in step 2 of reaction sequence 12.
Step 3: 5-Aminolevulinate <=> Porphobilinogen. Reaction R00036 (Gobs_4577), as in step 3 of reaction sequence 12.
Step 4: Porphobilinogen <=> Hydroxymethylbilane. Reaction R00084 (Gobs_4579), as in step 4 of reaction sequence 12.
Step 5: Hydroxymethylbilane <=> Uroporphyrinogen III. Reaction R03165 (Gobs_3043, Gobs_4578), as in step 5 of reaction sequence 12.
Step 6: Uroporphyrinogen III <=> Precorrin 2. 2 S-Adenosyl-L-methionine + Uroporphyrinogen III <=> 2 S-Adenosyl-L-homocysteine + Precorrin 2 (R03194, EC 2.1.1.107). Catalysed by uroporphyrin-III C-methyltransferase / precorrin-2 dehydrogenase / sirohydrochlorin ferrochelatase: Gobs_0536; uroporphyrinogen III methyltransferase / synthase: Gobs_4578.
Step 7: Precorrin 2 <=> Sirohydrochlorin. Precorrin 2 + NAD+ <=> Sirohydrochlorin + NADH + H+ (R03947, EC 1.3.1.76). Catalysed by uroporphyrin-III C-methyltransferase / precorrin-2 dehydrogenase / sirohydrochlorin ferrochelatase: Gobs_0536.
Step 8: Sirohydrochlorin <=> Siroheme. Siroheme + 2 H+ <=> Fe2+ + Sirohydrochlorin (R02864, EC 4.99.1.4). Catalysed by uroporphyrin-III C-methyltransferase / precorrin-2 dehydrogenase / sirohydrochlorin ferrochelatase: Gobs_0536.

[Reaction sequence 14]
Step 1: D-Fructose 6-phosphate <=> D-Glucosamine 6-phosphate. L-Glutamine + D-Fructose 6-phosphate <=> L-Glutamate + D-Glucosamine 6-phosphate (R00768, EC 2.6.1.16). Catalysed by glutamine---fructose-6-phosphate transaminase (isomerizing): Gobs_4465.
Step 2: D-Glucosamine 6-phosphate <=> alpha-D-Glucosamine 1-phosphate. alpha-D-Glucosamine 1-phosphate <=> D-Glucosamine 6-phosphate (R02060, EC 5.4.2.10). Catalysed by phosphoglucosamine mutase: Gobs_4466.
Step 3: alpha-D-Glucosamine 1-phosphate <=> N-Acetyl-alpha-D-glucosamine 1-phosphate. Acetyl-CoA + alpha-D-Glucosamine 1-phosphate <=> CoA + N-Acetyl-alpha-D-glucosamine 1-phosphate (R05332, EC 2.3.1.157). Catalysed by bifunctional UDP-N-acetylglucosamine pyrophosphorylase / glucosamine-1-phosphate N-acetyltransferase: Gobs_0910.
Step 4: N-Acetyl-alpha-D-glucosamine 1-phosphate <=> UDP-N-acetyl-alpha-D-glucosamine. UTP + N-Acetyl-alpha-D-glucosamine 1-phosphate <=> Diphosphate + UDP-N-acetyl-alpha-D-glucosamine (R00416, EC 2.7.7.23). Catalysed by bifunctional UDP-N-acetylglucosamine pyrophosphorylase / glucosamine-1-phosphate N-acetyltransferase: Gobs_0910.
Step 5: UDP-N-acetyl-alpha-D-glucosamine <=> UDP-N-acetyl-3-(1-carboxyvinyl)-D-glucosamine. Phosphoenolpyruvate + UDP-N-acetyl-alpha-D-glucosamine <=> UDP-N-acetyl-3-(1-carboxyvinyl)-D-glucosamine + Orthophosphate (R00660, EC 2.5.1.7). Catalysed by UDP-N-acetylglucosamine 1-carboxyvinyltransferase: Gobs_3103, Gobs_4131.
Step 6: UDP-N-acetyl-3-(1-carboxyvinyl)-D-glucosamine <=> UDP-N-acetylmuramate. UDP-N-acetylmuramate + NAD+ <=> UDP-N-acetyl-3-(1-carboxyvinyl)-D-glucosamine + NADH + H+ (R03191, EC 1.3.1.98). Catalysed by UDP-N-acetylmuramate dehydrogenase: Gobs_4612. Alternatively: UDP-N-acetylmuramate + NADP+ <=> UDP-N-acetyl-3-(1-carboxyvinyl)-D-glucosamine + NADPH + H+ (R03192, EC 1.3.1.98). Catalysed by UDP-N-acetylmuramate dehydrogenase: Gobs_4612.

[Reaction sequence 15]
Step 1: L-Glutamate <=> N-Acetyl-L-glutamate. Acetyl-CoA + L-Glutamate <=> CoA + N-Acetyl-L-glutamate (R00259, EC 2.3.1.1). Catalysed by glutamate N-acetyltransferase / amino-acid N-acetyltransferase: Gobs_3027; N-acetylglutamate synthase: Gobs_1086.
Step 2: N-Acetyl-L-glutamate <=> N-Acetyl-L-glutamate 5-phosphate. ATP + N-Acetyl-L-glutamate <=> ADP + N-Acetyl-L-glutamate 5-phosphate (R02649, EC 2.7.2.8). Catalysed by acetylglutamate kinase: Gobs_3026.
Step 3: N-Acetyl-L-glutamate 5-phosphate <=> N-Acetyl-L-glutamate 5-semialdehyde. N-Acetyl-L-glutamate 5-semialdehyde + Orthophosphate + NADP+ <=> N-Acetyl-L-glutamate 5-phosphate + NADPH + H+ (R03443, EC 1.2.1.38). Catalysed by N-acetyl-gamma-glutamyl-phosphate reductase: Gobs_3028.
Step 4: N-Acetyl-L-glutamate 5-semialdehyde <=> N-Acetylornithine. N-Acetylornithine + 2-Oxoglutarate <=> N-Acetyl-L-glutamate 5-semialdehyde + L-Glutamate (R02283, EC 2.6.1.11). Catalysed by acetylornithine/N-succinyldiaminopimelate aminotransferase: Gobs_3025.
Step 5: N-Acetylornithine <=> L-Ornithine. N-Acetylornithine + H2O <=> Acetate + L-Ornithine (R00669, EC 3.5.1.16). Catalysed by acetylornithine deacetylase: Gobs_0792. Alternatively: N-Acetylornithine + L-Glutamate <=> L-Ornithine + N-Acetyl-L-glutamate (R02282, EC 2.3.1.35). Catalysed by glutamate N-acetyltransferase / amino-acid N-acetyltransferase: Gobs_3027.

[Reaction sequence 16 (genes listed for only part of it)]
Step 1: Geranylgeranyl diphosphate <=> Prephytoene diphosphate. 2 Geranylgeranyl diphosphate <=> Diphosphate + Prephytoene diphosphate (R02065, EC 2.5.1.32). Catalysed by 15-cis-phytoene synthase: Gobs_3310.
Step 2: Prephytoene diphosphate <=> 15-cis-Phytoene. Prephytoene diphosphate <=> Diphosphate + 15-cis-Phytoene (R04218, EC 2.5.1.32). Catalysed by 15-cis-phytoene synthase: Gobs_3310.
Step 3: 15-cis-Phytoene <=> 15,9'-dicis-Phytofluene. Reaction R09653. No gene is listed for this step.
Step 4: 15,9'-dicis-Phytofluene <=> 9,15,9'-tricis-zeta-Carotene. Reaction R09654. No gene is listed for this step.
Step 5: 9,15,9'-tricis-zeta-Carotene <=> 9,9'-dicis-zeta-Carotene. Reaction R09655. No gene is listed for this step.
Step 6: 9,9'-dicis-zeta-Carotene <=> 7,9,9'-tricis-Neurosporene. Reaction R09656. No gene is listed for this step.
Step 7: 7,9,9'-tricis-Neurosporene <=> 7,9,7',9'-tetracis-Lycopene. Reaction R09658. No gene is listed for this step.
Step 8: 7,9,7',9'-tetracis-Lycopene <=> Lycopene. Reaction R07512. No gene is listed for this step.
Step 9: From the product of step 2: 15-cis-Phytoene <=> all-trans-Phytofluene. 15-cis-Phytoene + Acceptor <=> all-trans-Phytofluene + Reduced acceptor (R09692, EC 1.3.99.28, 1.3.99.29, 1.3.99.31). Catalysed by phytoene desaturase: Gobs_3309.
Step 10: all-trans-Phytofluene <=> all-trans-zeta-Carotene. all-trans-Phytofluene + Acceptor <=> all-trans-zeta-Carotene + Reduced acceptor (R04787, EC 1.3.99.28, 1.3.99.29, 1.3.99.31). Catalysed by phytoene desaturase: Gobs_3309.
Step 11: all-trans-zeta-Carotene <=> all-trans-Neurosporene. all-trans-zeta-Carotene + Reduced acceptor + Oxygen <=> all-trans-Neurosporene + 2 H2O + Acceptor (R04798, EC 1.3.99.26, 1.3.99.28, 1.3.99.31). Catalysed by phytoene desaturase: Gobs_3309.
Step 12: all-trans-Neurosporene <=> Lycopene. all-trans-Neurosporene + Reduced acceptor + Oxygen <=> Lycopene + Acceptor + 2 H2O (R04800, EC 1.3.99.26, 1.3.99.31). Catalysed by phytoene desaturase: Gobs_3309.

[Reaction sequence 17]
Step 1: Betaine <=> N,N-Dimethylglycine. Betaine + NADH + H+ + Oxygen <=> N,N-Dimethylglycine + NAD+ + Formaldehyde + H2O (R13016, EC 1.14.13.251). Catalysed by glycine betaine monooxygenase A: Gobs_2853; glycine betaine monooxygenase B: Gobs_2855.
Step 2: N,N-Dimethylglycine <=> Sarcosine. N,N-Dimethylglycine + Tetrahydrofolate + Oxygen <=> Sarcosine + 5,10-Methylenetetrahydrofolate + Hydrogen peroxide (R01564, EC 1.5.3.10). Catalysed by dimethylglycine oxidase: Gobs_2879.
Step 3: Sarcosine <=> Glycine. Sarcosine + H2O + Oxygen <=> Glycine + Formaldehyde + Hydrogen peroxide (R00610, EC 1.5.3.1). Catalysed by sarcosine oxidase, subunit alpha: Gobs_2881; sarcosine oxidase, subunit beta: Gobs_2883; sarcosine oxidase, subunit delta: Gobs_2882; sarcosine oxidase, subunit gamma: Gobs_2880. Alternatively: Sarcosine + Tetrahydrofolate + Oxygen <=> Glycine + 5,10-Methylenetetrahydrofolate + Hydrogen peroxide (R12967, EC 1.5.3.24). Catalysed by sarcosine oxidase, subunit alpha: Gobs_2881; sarcosine oxidase, subunit beta: Gobs_2883; sarcosine oxidase, subunit delta: Gobs_2882; sarcosine oxidase, subunit gamma: Gobs_2880.
Step 4: Glycine <=> L-Serine. 5,10-Methylenetetrahydrofolate + Glycine + H2O <=> Tetrahydrofolate + L-Serine (R00945, EC 2.1.2.1). Catalysed by glycine hydroxymethyltransferase: Gobs_2884, Gobs_3314.
Step 5: L-Serine <=> Pyruvate. L-Serine <=> Pyruvate + Ammonia (R00220, EC 4.3.1.17, 4.3.1.19). Catalysed by L-serine dehydratase: Gobs_2874, Gobs_2892; threonine dehydratase: Gobs_0935.

[Reaction sequence 18]
Step 1: IMP <=> Xanthosine 5'-phosphate. IMP + NAD+ + H2O <=> Xanthosine 5'-phosphate + NADH + H+ (R01130, EC 1.1.1.205). Catalysed by IMP dehydrogenase: Gobs_4446, Gobs_4447.
Step 2: Xanthosine 5'-phosphate <=> GMP. ATP + Xanthosine 5'-phosphate + Ammonia <=> AMP + Diphosphate + GMP (R01230, EC 6.3.5.2). Catalysed by GMP synthase (glutamine-hydrolysing): Gobs_1800, Gobs_3397, Gobs_4445. Alternatively: ATP + Xanthosine 5'-phosphate + L-Glutamine + H2O <=> AMP + Diphosphate + GMP + L-Glutamate (R01231, EC 6.3.5.2). Catalysed by GMP synthase (glutamine-hydrolysing): Gobs_1800, Gobs_3397, Gobs_4445.
Step 3: GMP <=> GDP. ATP + GMP <=> ADP + GDP (R00332, EC 2.7.4.8). Catalysed by guanylate kinase: Gobs_3127.
Step 4: GDP <=> GTP. ATP + GDP <=> ADP + GTP (R00330, EC 2.7.4.6). Catalysed by nucleoside-diphosphate kinase: Gobs_1584.

[Reaction sequence 19]
Step 1: UMP <=> UDP. ATP + UMP <=> ADP + UDP (R00158, EC 2.7.4.22). Catalysed by uridylate kinase: Gobs_3989.
Step 2: UDP <=> UTP. ATP + UDP <=> ADP + UTP (R00156, EC 2.7.4.6). Catalysed by nucleoside-diphosphate kinase: Gobs_1584.
Step 3: UTP <=> CTP. ATP + UTP + Ammonia <=> ADP + Orthophosphate + CTP (R00571, EC 6.3.4.2). Catalysed by CTP synthase: Gobs_3001. Alternatively: ATP + UTP + L-Glutamine + H2O <=> ADP + Orthophosphate + CTP + L-Glutamate (R00573, EC 6.3.4.2). Catalysed by CTP synthase: Gobs_3001.
Step 4: CTP <=> CDP. ATP + CDP <=> ADP + CTP (R00570, EC 2.7.4.6). Catalysed by nucleoside-diphosphate kinase: Gobs_1584.

[Reaction sequence 20]
Step 1: L-Aspartate <=> Iminoaspartate. L-Aspartate + Oxygen <=> Iminoaspartate + Hydrogen peroxide (R00481, EC 1.4.3.16). Catalysed by L-aspartate oxidase: Gobs_0634.
Step 2: Iminoaspartate <=> Quinolinate. Quinolinate + 2 H2O + Orthophosphate <=> Iminoaspartate + Glycerone phosphate (R04292, EC 2.5.1.72). Catalysed by quinolinate synthase: Gobs_3459.
Step 3: Quinolinate <=> Nicotinate D-ribonucleotide. Nicotinate D-ribonucleotide + Diphosphate + CO2 <=> Quinolinate + 5-Phospho-alpha-D-ribose 1-diphosphate (R03348, EC 2.4.2.19). Catalysed by nicotinate-nucleotide pyrophosphorylase (carboxylating): Gobs_0635.
Step 4: Nicotinate D-ribonucleotide <=> Deamino-NAD+. ATP + Nicotinate D-ribonucleotide <=> Diphosphate + Deamino-NAD+ (R03005, EC 2.7.7.18). Catalysed by nicotinate-nucleotide adenylyltransferase: Gobs_1606.
Step 5: Deamino-NAD+ <=> NAD+. ATP + Deamino-NAD+ + L-Glutamine + H2O <=> AMP + Diphosphate + NAD+ + L-Glutamate (R00257, EC 6.3.5.1). Catalysed by NAD+ synthase (glutamine-hydrolysing): Gobs_3401.

[Reaction sequence 21]
Step 1: L-Valine <=> 3-Methyl-2-oxobutanoic acid. Reaction R01214 (Gobs_3957), as in step 5 of reaction sequence 3.
Step 2: 3-Methyl-2-oxobutanoic acid <=> 2-Dehydropantoate. 5,10-Methylenetetrahydrofolate + 3-Methyl-2-oxobutanoic acid + H2O <=> Tetrahydrofolate + 2-Dehydropantoate (R01226, EC 2.1.2.11). Catalysed by 3-methyl-2-oxobutanoate hydroxymethyltransferase: Gobs_3402.
Step 3: 2-Dehydropantoate <=> (R)-Pantoate. (R)-Pantoate + NADP+ <=> 2-Dehydropantoate + NADPH + H+ (R02472, EC 1.1.1.169). Catalysed by 2-dehydropantoate 2-reductase: Gobs_3881.
Step 4: New starting compound: L-Aspartate <=> beta-Alanine. L-Aspartate <=> beta-Alanine + CO2 (R00489, EC 4.1.1.11). Catalysed by aspartate 1-decarboxylase: Gobs_0633.
Step 5: (R)-Pantoate + beta-Alanine <=> Pantothenate. ATP + (R)-Pantoate + beta-Alanine <=> AMP + Diphosphate + Pantothenate (R02473, EC 6.3.2.1). Catalysed by pantoate--beta-alanine ligase: Gobs_0632.

[Reaction sequence 22]
Step 1: Pantothenate <=> D-4'-Phosphopantothenate. ATP + Pantothenate <=> ADP + D-4'-Phosphopantothenate (R03018, EC 2.7.1.33). Catalysed by type I pantothenate kinase: Gobs_2721; type III pantothenate kinase: Gobs_0636.
Step 2: D-4'-Phosphopantothenate <=> (R)-4'-Phosphopantothenoyl-L-cysteine. CTP + D-4'-Phosphopantothenate + L-Cysteine <=> CMP + Diphosphate + (R)-4'-Phosphopantothenoyl-L-cysteine (R04231, EC 6.3.2.5). Catalysed by phosphopantothenoylcysteine decarboxylase / phosphopantothenate---cysteine ligase: Gobs_3125.
Step 3: (R)-4'-Phosphopantothenoyl-L-cysteine <=> Pantetheine 4'-phosphate. (R)-4'-Phosphopantothenoyl-L-cysteine <=> Pantetheine 4'-phosphate + CO2 (R03269, EC 4.1.1.36). Catalysed by phosphopantothenoylcysteine decarboxylase / phosphopantothenate---cysteine ligase: Gobs_3125.
Step 4: Pantetheine 4'-phosphate <=> Dephospho-CoA. ATP + Pantetheine 4'-phosphate <=> Diphosphate + Dephospho-CoA (R03035, EC 2.7.7.3). Catalysed by pantetheine-phosphate adenylyltransferase: Gobs_4033.
Step 5: Dephospho-CoA <=> CoA. ATP + Dephospho-CoA <=> ADP + CoA (R00130, EC 2.7.1.24). Catalysed by dephospho-CoA kinase: Gobs_3196.

[Reaction sequence 23]
Step 1: L-Glutamate + L-Cysteine <=> gamma-L-Glutamyl-L-cysteine. ATP + L-Glutamate + L-Cysteine <=> ADP + Orthophosphate + gamma-L-Glutamyl-L-cysteine (R00894, EC 6.3.2.2). Catalysed by glutamate---cysteine ligase: Gobs_0205; glutamate---cysteine ligase / carboxylate-amine ligase: Gobs_2699, Gobs_4376.
Step 2: New starting compound: L-Histidine <=> Hercynine. L-Histidine + 3 S-Adenosyl-L-methionine + H+ <=> Hercynine + 3 S-Adenosyl-L-homocysteine (R01169, EC 2.1.1.44). Catalysed by L-histidine Nalpha-methyltransferase: Gobs_0202.
Step 3: gamma-L-Glutamyl-L-cysteine + Hercynine <=> gamma-L-Glutamyl-S-(hercyn-2-yl)-L-cysteine S-oxide. Hercynine + gamma-L-Glutamyl-L-cysteine + Oxygen <=> gamma-L-Glutamyl-S-(hercyn-2-yl)-L-cysteine S-oxide + H2O (R11013, EC 1.14.99.50). Catalysed by gamma-glutamyl hercynylcysteine S-oxide synthase: Gobs_0204.
Step 4: gamma-L-Glutamyl-S-(hercyn-2-yl)-L-cysteine S-oxide <=> S-(Hercyn-2-yl)-L-cysteine S-oxide. gamma-L-Glutamyl-S-(hercyn-2-yl)-L-cysteine S-oxide + H2O <=> S-(Hercyn-2-yl)-L-cysteine S-oxide + L-Glutamate (R11021, EC 3.5.1.118). Catalysed by gamma-glutamyl hercynylcysteine S-oxide hydrolase: Gobs_0203.
Step 5: S-(Hercyn-2-yl)-L-cysteine S-oxide <=> Ergothioneine. S-(Hercyn-2-yl)-L-cysteine S-oxide + Reduced acceptor <=> Ergothioneine + Pyruvate + Ammonia + Acceptor (R11023, EC 4.4.1.36). Catalysed by hercynylcysteine S-oxide lyase: Gobs_0198.

[Reaction sequence 24]
Step 1: Decaprenol phosphate + UDP-N-acetyl-D-glucosamine <=> GlcNAc-pyrophosphoryldecaprenol. UDP-N-acetyl-D-glucosamine + Decaprenol phosphate <=> UMP + GlcNAc-pyrophosphoryldecaprenol (R12075, EC 2.7.8.35). Catalysed by UDP-GlcNAc:undecaprenyl-phosphate/decaprenyl-phosphate GlcNAc-1-phosphate transferase: Gobs_4145.
Step 2: GlcNAc-pyrophosphoryldecaprenol + dTDP-L-rhamnose <=> Rhamnosyl-N-acetyl-glucosaminyl-decaprenyl diphosphate. dTDP-L-rhamnose + GlcNAc-pyrophosphoryldecaprenol <=> dTDP + Rhamnosyl-N-acetyl-glucosaminyl-decaprenyl diphosphate (R12077, EC 2.4.1.289). Catalysed by N-acetylglucosaminyl-diphospho-decaprenol L-rhamnosyltransferase: Gobs_4318.
Step 3: Rhamnosyl-N-acetyl-glucosaminyl-decaprenyl diphosphate + UDP-alpha-D-galactofuranose <=> Glycolipid 3. UDP-alpha-D-galactofuranose + Rhamnosyl-N-acetyl-glucosaminyl-decaprenyl diphosphate <=> UDP + Glycolipid 3 (R12078, EC 2.4.1.287). Catalysed by rhamnopyranosyl-N-acetylglucosaminyl-diphospho-decaprenol beta-1,3/1,4-galactofuranosyltransferase: Gobs_4321.
Step 4: Glycolipid 3 <=> Glycolipid 4. UDP-alpha-D-galactofuranose + Glycolipid 3 <=> UDP + Glycolipid 4 (R12079, EC 2.4.1.287). Catalysed by rhamnopyranosyl-N-acetylglucosaminyl-diphospho-decaprenol beta-1,3/1,4-galactofuranosyltransferase: Gobs_4321.
Step 5: Glycolipid 4 <=> Glycolipid 5. UDP-alpha-D-galactofuranose + Glycolipid 4 <=> UDP + Glycolipid 5 (R12080, EC 2.4.1.288). Catalysed by galactofuranosylgalactofuranosylrhamnosyl-N-acetylglucosaminyl-diphospho-decaprenol beta-1,5/1,6-galactofuranosyltransferase: Gobs_4320, Gobs_4324.

[Reaction sequence 25]
Step 1: L-Methionine <=> S-Adenosyl-L-methionine. Orthophosphate + Diphosphate + S-Adenosyl-L-methionine <=> ATP + L-Methionine + H2O (R00177, EC 2.5.1.6). Catalysed by S-adenosylmethionine synthetase: Gobs_3124.
Step 2: S-Adenosyl-L-methionine <=> S-Adenosyl-L-homocysteine. S-Adenosyl-L-methionine + DNA cytosine <=> S-Adenosyl-L-homocysteine + 5-Methylcytosine in DNA (R04858, EC 2.1.1.37). Catalysed by DNA (cytosine-5)-methyltransferase 1: Gobs_0756.
Step 3: S-Adenosyl-L-homocysteine <=> L-Homocysteine. S-Adenosyl-L-homocysteine + H2O <=> Adenosine + L-Homocysteine (R00192, EC 3.13.2.1). Catalysed by adenosylhomocysteinase: Gobs_4286.
Step 4: L-Serine + L-Homocysteine <=> L-Cystathionine. L-Serine + L-Homocysteine <=> L-Cystathionine + H2O (R01290, EC 4.2.1.22). Catalysed by cystathionine beta-synthase: Gobs_4209.

[Reaction sequence 26]
Step 1: IMP <=> N6-(1,2-Dicarboxyethyl)-AMP. GTP + IMP + L-Aspartate <=> GDP + Orthophosphate + N6-(1,2-Dicarboxyethyl)-AMP (R01135, EC 6.3.4.4). Catalysed by adenylosuccinate synthase: Gobs_4777.
Step 2: N6-(1,2-Dicarboxyethyl)-AMP <=> AMP. N6-(1,2-Dicarboxyethyl)-AMP <=> Fumarate + AMP (R01083, EC 4.3.2.2). Catalysed by adenylosuccinate lyase: Gobs_4771.
Step 3: AMP <=> ADP. ATP + AMP <=> 2 ADP (R00127, EC 2.7.4.3). Catalysed by adenylate kinase: Gobs_4486.
Step 4: ADP <=> ATP. ATP + NDP <=> ADP + Nucleoside triphosphate (R00331, EC 2.7.4.6). Catalysed by nucleoside-diphosphate kinase: Gobs_1584.

[Reaction sequence 27]
Step 1: alpha-D-Glucose <=> alpha-D-Glucose 6-phosphate. Reaction R01786 (Gobs_3326), as in step 1 of reaction sequence 5. Alternatively: Reaction R02189 (Gobs_1865), as in step 1 of reaction sequence 5.
Step 2: alpha-D-Glucose 6-phosphate <=> D-Glucose 1-phosphate. D-Glucose 1-phosphate <=> alpha-D-Glucose 6-phosphate (R00959, EC 5.4.2.2). Catalysed by phosphoglucomutase: Gobs_5043.
Step 3: D-Glucose 1-phosphate <=> UDP-glucose. UTP + D-Glucose 1-phosphate <=> Diphosphate + UDP-glucose (R00289, EC 2.7.7.9). Catalysed by UTP--glucose-1-phosphate uridylyltransferase: Gobs_0884.

[Reaction sequence 28]
Step 1: Glycine + Lipoylprotein <=> [Protein]-S8-aminomethyldihydrolipoyllysine + CO2 (R03425, EC 1.4.4.2). Catalysed by glycine cleavage system P protein (glycine dehydrogenase): Gobs_2722.
Step 2: [Protein]-S8-aminomethyldihydrolipoyllysine + Tetrahydrofolate <=> Dihydrolipoylprotein + 5,10-Methylenetetrahydrofolate + Ammonia (R04125, EC 2.1.2.10). Catalysed by glycine cleavage system T protein (aminomethyltransferase): Gobs_3357.
Step 3: Dihydrolipoylprotein <=> Lipoylprotein. Dihydrolipoylprotein + NAD+ <=> Lipoylprotein + NADH + H+ (R03815, EC 1.8.1.4). Catalysed by dihydrolipoyl dehydrogenase: Gobs_2965, Gobs_3360.
Step 4: From the substrate of step 2: Glycine + Tetrahydrofolate <=> Ammonia + 5,10-Methylenetetrahydrofolate. Glycine + Tetrahydrofolate + NAD+ <=> 5,10-Methylenetetrahydrofolate + Ammonia + CO2 + NADH + H+ (R01221, EC 1.4.1.27). Catalysed by glycine cleavage system P protein (glycine dehydrogenase): Gobs_2722; dihydrolipoyl dehydrogenase: Gobs_2965, Gobs_3360; glycine cleavage system T protein (aminomethyltransferase): Gobs_3357; glycine cleavage system H protein: Gobs_2727.

[Reaction sequence 29]
Step 1: D-Galactose <=> alpha-D-Galactose (R10619, EC 5.1.3.3). Catalysed by aldose 1-epimerase: Gobs_0044, Gobs_1269.
Step 2: alpha-D-Galactose <=> alpha-D-Galactose 1-phosphate. ATP + alpha-D-Galactose <=> ADP + alpha-D-Galactose 1-phosphate (R01092, EC 2.7.1.6). Catalysed by galactokinase: Gobs_4056.
Step 3: alpha-D-Galactose 1-phosphate + UDP-glucose <=> UDP-alpha-D-galactose + D-Glucose 1-phosphate. UDP-glucose + alpha-D-Galactose 1-phosphate <=> D-Glucose 1-phosphate + UDP-alpha-D-galactose (R00955, EC 2.7.7.12). Catalysed by UDPglucose--hexose-1-phosphate uridylyltransferase: Gobs_4057.
Step 4: UDP-alpha-D-galactose <=> UDP-glucose. UDP-glucose <=> UDP-alpha-D-galactose (R00291, EC 5.1.3.2). Catalysed by UDP-glucose 4-epimerase: Gobs_0380, Gobs_0431, Gobs_1376, Gobs_4409, Gobs_4587.

[Reaction sequence 30]
Step 1: 3-Methyl-2-oxobutanoic acid + Acetyl-CoA <=> alpha-Isopropylmalate. alpha-Isopropylmalate + CoA <=> Acetyl-CoA + 3-Methyl-2-oxobutanoic acid + H2O (R01213, EC 2.3.3.13). Catalysed by 2-isopropylmalate synthase: Gobs_0501, Gobs_4066.
Step 2: alpha-Isopropylmalate => (2R,3S)-3-Isopropylmalate. alpha-Isopropylmalate <=> 2-Isopropylmaleate + H2O (R03968, EC 4.2.1.33). Catalysed by 3-isopropylmalate/(R)-2-methylmalate dehydratase large subunit: Gobs_4053; 3-isopropylmalate/(R)-2-methylmalate dehydratase small subunit: Gobs_4052. Then: (2R,3S)-3-Isopropylmalate <=> 2-Isopropylmaleate + H2O (R04001, EC 4.2.1.33). Catalysed by 3-isopropylmalate/(R)-2-methylmalate dehydratase large subunit: Gobs_4053; 3-isopropylmalate/(R)-2-methylmalate dehydratase small subunit: Gobs_4052.
Step 3: (2R,3S)-3-Isopropylmalate <=> 4-Methyl-2-oxopentanoate. (2R,3S)-3-Isopropylmalate + NAD+ <=> (2S)-2-Isopropyl-3-oxosuccinate + NADH + H+ (R04426, EC 1.1.1.85). Catalysed by 3-isopropylmalate dehydrogenase: Gobs_3616, Gobs_4067. Then: 4-Methyl-2-oxopentanoate + CO2 <=> (2S)-2-Isopropyl-3-oxosuccinate (R01652). Non-enzymatic.

[Reaction sequence 31 (genes listed for only part of it)]
Step 1: Acetyl-CoA <=> Malonyl-CoA. ATP + Acetyl-CoA + HCO3- <=> ADP + Orthophosphate + Malonyl-CoA (R00742, EC 6.4.1.2). Catalysed by acetyl-CoA carboxylase, biotin carboxylase subunit: Gobs_0151; acetyl-CoA carboxylase biotin carboxyl carrier protein: Gobs_0152, Gobs_4187; acetyl-CoA/propionyl-CoA/long-chain acyl-CoA carboxylase, biotin carboxylase, biotin carboxyl carrier protein: Gobs_4188, Gobs_4367; acetyl-CoA/propionyl-CoA carboxylase carboxyl transferase subunit: Gobs_3514.
Step 2: Malonyl-CoA <=> Malonyl-[acyl-carrier protein]. Malonyl-CoA + Acyl-carrier protein <=> CoA + Malonyl-[acyl-carrier protein] (R01626, EC 2.3.1.39). Catalysed by [acyl-carrier-protein] S-malonyltransferase: Gobs_0148, Gobs_3510.
Step 3: From the substrate of step 1: Acetyl-CoA <=> Acetyl-[acyl-carrier protein]. Reaction R01624. No gene is listed for this step.
Step 4: Acetyl-[acyl-carrier protein] + Malonyl-[acyl-carrier protein] <=> Acetoacetyl-[acp]. Acetyl-[acyl-carrier protein] + Malonyl-[acyl-carrier protein] <=> Acetoacetyl-[acp] + CO2 + Acyl-carrier protein (R04355, EC 2.3.1.179). Catalysed by 3-oxoacyl-[acyl-carrier-protein] synthase II: Gobs_3513.
Alternative to steps 3-4: Acetyl-CoA + Malonyl-[acyl-carrier protein] <=> Acetoacetyl-[acp]. Acetyl-CoA + Malonyl-[acyl-carrier protein] <=> Acetoacetyl-[acp] + CoA + CO2 (R10707, EC 2.3.1.180). Catalysed by 3-oxoacyl-[acyl-carrier-protein] synthase III: Gobs_2424, Gobs_3511.

[Reaction sequence 32]
Step 1: D-Glucose 1-phosphate <=> dTDP-glucose. dTTP + D-Glucose 1-phosphate <=> Diphosphate + dTDP-glucose (R02328, EC 2.7.7.24). Catalysed by glucose-1-phosphate thymidylyltransferase: Gobs_4306.
Step 2: dTDP-glucose <=> dTDP-4-oxo-6-deoxy-D-glucose. dTDP-glucose <=> dTDP-4-oxo-6-deoxy-D-glucose + H2O (R06513, EC 4.2.1.46). Catalysed by dTDP-glucose 4,6-dehydratase: Gobs_0464, Gobs_4331.
Step 3: dTDP-4-oxo-6-deoxy-D-glucose <=> dTDP-4-dehydro-beta-L-rhamnose (R06514, EC 5.1.3.13). Catalysed by dTDP-4-dehydrorhamnose 3,5-epimerase: Gobs_0366, Gobs_4174.
Step 4: dTDP-4-dehydro-beta-L-rhamnose <=> dTDP-L-rhamnose. dTDP-L-rhamnose + NADP+ <=> dTDP-4-dehydro-beta-L-rhamnose + NADPH + H+ (R02777, EC 1.1.1.133). Catalysed by dTDP-4-dehydrorhamnose reductase: Gobs_4330.

[Reaction sequence 33 (genes listed for only part of it)]
Step 1: D-Glucose 1-phosphate <=> UDP-glucose. Reaction R00289 (Gobs_0884), as in step 3 of reaction sequence 27.
Step 2: UDP-glucose <=> Amylose. UDP-glucose + Amylose <=> UDP + Amylose (R00292, EC 2.4.1.11). Catalysed by glycogen synthase: Gobs_1019.
Step 3: From the substrate of step 1: D-Glucose 1-phosphate <=> ADP-glucose. ATP + D-Glucose 1-phosphate <=> Diphosphate + ADP-glucose (R00948, EC 2.7.7.27). Catalysed by glucose-1-phosphate adenylyltransferase: Gobs_1120, Gobs_5004.
Step 4: ADP-glucose <=> Amylose. Reaction R02421. No gene is listed for this step.
Step 5: Amylose <=> Starch (R02110, EC 2.4.1.18). Catalysed by 1,4-alpha-glucan branching enzyme: Gobs_4103.

[Reaction sequence 34]
Step 1: Octanoyl-[acp] <=> [Lipoyl-carrier protein E2]-N6-octanoyl-L-lysine. Octanoyl-[acp] + Lipoyl-carrier protein E2 <=> [Lipoyl-carrier protein E2]-N6-octanoyl-L-lysine + Acyl-carrier protein (R12427, EC 2.3.1.181). Catalysed by lipoyl(octanoyl) transferase: Gobs_3366.
Step 2: [Lipoyl-carrier protein E2]-N6-octanoyl-L-lysine <=> Enzyme N6-(dihydrolipoyl)lysine. [Lipoyl-carrier protein E2]-N6-octanoyl-L-lysine + [Fe-S] cluster scaffold protein carrying a [4Fe-4S]2+ cluster + 2 S-Adenosyl-L-methionine + 2 Reduced [2Fe-2S] ferredoxin + 8 H+ <=> Enzyme N6-(dihydrolipoyl)lysine + [Fe-S] cluster scaffold protein + 2 Hydrogen sulfide + 4 Fe2+ + 2 L-Methionine + 2 5'-Deoxyadenosine + 2 Oxidized [2Fe-2S] ferredoxin (R12423, EC 2.8.1.8). Catalysed by lipoyl synthase: Gobs_3370.
Step 3: From the substrate of step 1: Octanoyl-[acp] <=> [Glycine cleavage system H]-N6-octanoyl-L-lysine. Octanoyl-[acp] + Glycine cleavage system H <=> [Glycine cleavage system H]-N6-octanoyl-L-lysine + Acyl-carrier protein (R12428, EC 2.3.1.181). Catalysed by lipoyl(octanoyl) transferase: Gobs_3366.
Step 4: [Glycine cleavage system H]-N6-octanoyl-L-lysine <=> Dihydrolipoylprotein. [Glycine cleavage system H]-N6-octanoyl-L-lysine + [Fe-S] cluster scaffold protein carrying a [4Fe-4S]2+ cluster + 2 S-Adenosyl-L-methionine + 2 Reduced [2Fe-2S] ferredoxin + 8 H+ <=> Dihydrolipoylprotein + [Fe-S] cluster scaffold protein + 2 Hydrogen sulfide + 4 Fe2+ + 2 L-Methionine + 2 5'-Deoxyadenosine + 2 Oxidized [2Fe-2S] ferredoxin (R12424, EC 2.8.1.8). Catalysed by lipoyl synthase: Gobs_3370.

[Reaction sequence 35]
Step 1: L-Ornithine <=> L-Glutamate 5-semialdehyde. L-Ornithine + 2-Oxoglutarate <=> L-Glutamate 5-semialdehyde + L-Glutamate (R00667, EC 2.6.1.13). Catalysed by ornithine--oxo-acid transaminase: Gobs_2808.
Step 2: L-Glutamate 5-semialdehyde <=> (S)-1-Pyrroline-5-carboxylate. L-Glutamate 5-semialdehyde <=> (S)-1-Pyrroline-5-carboxylate + H2O (R03314). Non-enzymatic.
Step 3: (S)-1-Pyrroline-5-carboxylate <=> L-Proline. L-Proline + NAD+ <=> (S)-1-Pyrroline-5-carboxylate + NADH + H+ (R01248, EC 1.5.1.2). Catalysed by pyrroline-5-carboxylate reductase: Gobs_4590. Alternatively: L-Proline + NADP+ <=> (S)-1-Pyrroline-5-carboxylate + NADPH + H+ (R01251, EC 1.5.1.2). Catalysed by pyrroline-5-carboxylate reductase: Gobs_4590.
Step 4: L-Proline <=> (S)-1-Pyrroline-5-carboxylate. L-Proline + Quinone <=> (S)-1-Pyrroline-5-carboxylate + Hydroquinone (R01253, EC 1.5.5.2). Catalysed by proline dehydrogenase: Gobs_1424.

[Reaction sequence 36]
Step 1: 3-Phospho-D-glycerate <=> 3-Phosphonooxypyruvate. 3-Phospho-D-glycerate + NAD+ <=> 3-Phosphonooxypyruvate + NADH + H+ (R01513, EC 1.1.1.95). Catalysed by D-3-phosphoglycerate dehydrogenase / 2-oxoglutarate reductase: Gobs_2471, Gobs_4068.
Step 2: 3-Phosphonooxypyruvate <=> O-Phospho-L-serine. O-Phospho-L-serine + 2-Oxoglutarate <=> 3-Phosphonooxypyruvate + L-Glutamate (R04173, EC 2.6.1.52). Catalysed by phosphoserine aminotransferase: Gobs_0829.
Step 3: O-Phospho-L-serine <=> L-Serine. O-Phospho-L-serine + H2O <=> L-Serine + Orthophosphate (R00582, EC 3.1.3.3). Catalysed by phosphoserine phosphatase: Gobs_1350.

[Reaction sequence 37]
Step 1: Dimethylallyl diphosphate + Isopentenyl diphosphate <=> Geranyl diphosphate. Dimethylallyl diphosphate + Isopentenyl diphosphate <=> Diphosphate + Geranyl diphosphate (R01658, EC 2.5.1.1). Catalysed by geranylgeranyl diphosphate synthase, type I: Gobs_3308.
Step 2: Geranyl diphosphate + Isopentenyl diphosphate <=> trans,trans-Farnesyl diphosphate. Geranyl diphosphate + Isopentenyl diphosphate <=> Diphosphate + trans,trans-Farnesyl diphosphate (R02003, EC 2.5.1.10). Catalysed by geranylgeranyl diphosphate synthase, type I: Gobs_3308.
Step 3: trans,trans-Farnesyl diphosphate + Isopentenyl diphosphate <=> Geranylgeranyl diphosphate. trans,trans-Farnesyl diphosphate + Isopentenyl diphosphate <=> Diphosphate + Geranylgeranyl diphosphate (R02061, EC 2.5.1.29). Catalysed by geranylgeranyl diphosphate synthase, type I: Gobs_3308.

[Reaction sequence 38]
Step 1: L-Glutamate <=> L-Glutamyl 5-phosphate. ATP + L-Glutamate <=> ADP + L-Glutamyl 5-phosphate (R00239, EC 2.7.2.11). Catalysed by glutamate 5-kinase: Gobs_1591.
Step 2: L-Glutamyl 5-phosphate <=> L-Glutamate 5-semialdehyde. L-Glutamate 5-semialdehyde + Orthophosphate + NADP+ <=> L-Glutamyl 5-phosphate + NADPH + H+ (R03313, EC 1.2.1.41). Catalysed by glutamate-5-semialdehyde dehydrogenase: Gobs_1603.
Step 3: L-Glutamate 5-semialdehyde <=> (S)-1-Pyrroline-5-carboxylate. L-Glutamate 5-semialdehyde <=> (S)-1-Pyrroline-5-carboxylate + H2O (R03314). Non-enzymatic.
Step 4: (S)-1-Pyrroline-5-carboxylate <=> L-Proline. Reaction R01251 (Gobs_4590), as in step 3 of reaction sequence 35.

[Reaction sequence 39]
Step 1: Propanoyl-CoA <=> (S)-Methylmalonyl-CoA. ATP + Propanoyl-CoA + HCO3- <=> ADP + Orthophosphate + (S)-Methylmalonyl-CoA (R01859, EC 6.4.1.3). Catalysed by acetyl-CoA/propionyl-CoA/long-chain acyl-CoA carboxylase, biotin carboxylase, biotin carboxyl carrier protein: Gobs_4188, Gobs_4367; acetyl-CoA/propionyl-CoA carboxylase carboxyl transferase subunit: Gobs_3514; propionyl-CoA/long-chain acyl-CoA carboxylase carboxyl transferase subunit: Gobs_4364; acyl-CoA carboxylase epsilon subunit: Gobs_4365.

This pathway is Metabolic pathways - Geodermatophilus obscurus.
KEGG pathway gob01100
